Lipoic acid metabolism - Bifidobacterium animalis subsp. animalis ATCC 25527
KEGG pathway bni00785
Organism: Bifidobacterium animalis subsp. animalis ATCC 25527 (Prokaryotes > Bacteria > Actinomycetota > Bifidobacterium)
Projected from a reference pathway through KEGG orthologs, so not all of it need apply to this organism.
Class: Metabolism > Metabolism of cofactors and vitamins

## Reactions
Enzyme N6-(dihydrolipoyl)lysine <=> Enzyme N6-(lipoyl)lysine. Enzyme N6-(dihydrolipoyl)lysine + NAD+ <=> Enzyme N6-(lipoyl)lysine + NADH + H+ (R07618, EC 1.8.1.4). Catalysed by dihydrolipoyl dehydrogenase: BANAN_03480.
Dihydrolipoylprotein <=> Lipoylprotein. Dihydrolipoylprotein + NAD+ <=> Lipoylprotein + NADH + H+ (R03815, EC 1.8.1.4). Catalysed by dihydrolipoyl dehydrogenase: BANAN_03480.
(R)-Lipoate => Lipoyl-AMP. ATP + (R)-Lipoate <=> Diphosphate + Lipoyl-AMP (R07770, EC 6.3.1.20). Catalysed by lipoate---protein ligase: BANAN_06630.
Octanoic acid => [Lipoyl-carrier protein E2]-N6-octanoyl-L-lysine. ATP + Octanoic acid + Lipoyl-carrier protein E2 <=> [Lipoyl-carrier protein E2]-N6-octanoyl-L-lysine + AMP + Diphosphate (R12429, EC 6.3.1.20). Catalysed by lipoate---protein ligase: BANAN_06630.
(R)-Lipoate => Lipoylprotein. ATP + (R)-Lipoate + Glycine cleavage system H <=> Lipoylprotein + AMP + Diphosphate (R12433, EC 6.3.1.20). Catalysed by lipoate---protein ligase: BANAN_06630.
Dihydrolipoate => Dihydrolipoyl-AMP. ATP + Dihydrolipoate <=> Dihydrolipoyl-AMP + Diphosphate (R12434). Catalysed by lipoate---protein ligase: BANAN_06630.
(R)-Lipoate => Enzyme N6-(lipoyl)lysine. ATP + (R)-Lipoate + Lipoyl-carrier protein E2 <=> Enzyme N6-(lipoyl)lysine + AMP + Diphosphate (R12449, EC 6.3.1.20). Catalysed by lipoate---protein ligase: BANAN_06630.

## Other genes on the map
BANAN_06660: glycine cleavage system H protein [K02437]
